A KEGG organism pathway
Organism: Mannheimia haemolytica USDA-ARS-USMARC-185 (Prokaryotes > Bacteria > other Gammaproteobacteria > Mannheimia)
Projected from a reference pathway through KEGG orthologs, so not all of it need apply to this organism.
Only part of this genome's gene assignments is listed here.

Genes:
- D648_12430: exodeoxyribonuclease I [K01141; EC 3.1.11.1]
- ligA (D648_19250): NAD-dependent DNA ligase LigA [K01972; EC 6.5.1.2]
- D648_17740: DNA polymerase III subunit alpha [K02337; EC 2.7.7.7]
- D648_20410: DNA polymerase III subunit beta [K02338; EC 2.7.7.7]
- D648_21330: DNA polymerase III subunit chi [K02339; EC 2.7.7.7]
- D648_9850: DNA polymerase III subunit delta [K02340; EC 2.7.7.7]
- holB (D648_23220): DNA polymerase III subunit delta' [K02341; EC 2.7.7.7]
- D648_6460: DNA polymerase III subunit epsilon [K02342; EC 2.7.7.7]
- D648_6630: DNA polymerase III subunit gamma/tau [K02343; EC 2.7.7.7]
- D648_21650: DNA polymerase III subunit psi [K02344; EC 2.7.7.7]
- mutS (D648_25120): DNA mismatch repair protein MutS [K03555]
- D648_7410: DNA mismatch repair protein MutH [K03573]
- D648_10780: exodeoxyribonuclease VII large subunit [K03601; EC 3.1.11.6]
- D648_10620: exodeoxyribonuclease VII small subunit [K03602; EC 3.1.11.6]
- D648_20200: DNA helicase II [K03657; EC 5.6.2.4]
- D648_18580: DNA adenine methylase [K06223; EC 2.1.1.72]
- recJ (D648_14780): single-stranded-DNA-specific exonuclease [K07462; EC 3.1.-.-]

Name of this pathway: Mismatch repair - Mannheimia haemolytica USDA-ARS-USMARC-185
KEGG pathway mht03430
Class: Genetic Information Processing > Replication and repair

DNA mismatch repair (MMR) is a highly conserved biological pathway that plays a key role in maintaining genomic stability. MMR corrects DNA mismatches generated during DNA replication, thereby preventing mutations from becoming permanent in dividing cells. MMR also suppresses homologous recombination and was recently shown to play a role in DNA damage signaling. Defects in MMR are associated with genome-wide instability, predisposition to certain types of cancer including HNPCC, resistance to certain chemotherapeutic agents, and abnormalities in meiosis and sterility in mammalian systems. The Escherichia coli MMR pathway has been extensively studied and is well characterized. In E. coli, the mismatch-activated MutS-MutL-ATP complex licenses MutH to incise the nearest unmethylated GATC sequence. UvrD and an exonuclease generate a gap. This gap is filled by pol III and DNA ligase. The GATC sites are then methylated by Dam. Several human MMR proteins have been identified based on their homology to E. coli MMR proteins. These include human homologs of MutS and MutL. Although E. coli MutS and MutL proteins are homodimers, human MutS and MutL homologs are heterodimers. The role of hemimethylated dGATC sites as a signal for strand discrimination is not conserved from E. coli to human. Human MMR is presumed to be nick-directed in vivo, and is thought to discriminate daughter and template strands using a strand-specific nick.
